Pyrimidine catabolism in Lactobacillus brevis ATCC 367
Subsystem of AGORA 1.03 Lactobacillus brevis ATCC 367, a genome-scale metabolic model of Lactobacillus brevis ATCC 367. It holds 13 reactions and 6 genes.

reaction | equation | compartment | EC | gene rule | PMID
Cytosine Deaminase | cytosine + Water + proton → Ammonium + uracil | cytosol | 3.5.4.1 | 387344.13.peg.1827 | -
Pyrimidine-Nucleoside Phosphorylase (Uracil) | hydrogenphosphate + Uridine ⇌ alpha-D-Ribose 1-phosphate + uracil | cytosol | 2.4.2.2, 2.4.2.3 | 387344.13.peg.1495 | -
pyrimidine nucleoside phosphorylase cytosine | cytosine + alpha-D-Ribose 1-phosphate ⇌ Cytidine + hydrogenphosphate | cytosol | - | 387344.13.peg.1495 | -
Cytidine Deaminase | Cytidine + Water + proton → Ammonium + Uridine | cytosol | 3.5.4.5 | 387344.13.peg.281 | -
DCMP Deaminase | dCMP + Water + proton ⇌ dUMP + Ammonium | cytosol | 3.5.4.12 | 387344.13.peg.1322 | -
5-Nucleotidase (dUMP) | dUMP + Water → Deoxyuridine + hydrogenphosphate | cytosol | 3.1.3.5, 3.1.3.89 | 387344.13.peg.43 | -
DUTP Diphosphatase | dUTP + Water → dUMP + proton + Diphosphate | cytosol | 3.6.1.-, 3.6.1.23, 3.6.1.9 | 387344.13.peg.556 | -
5-Methylcytosine aminohydrolase | 5-Methylcytosine + Water + proton → Ammonium + Thymine | cytosol | - | 387344.13.peg.1827 | -
5-Nucleotidase (UMP) | Water + UMP → hydrogenphosphate + Uridine | cytosol | 3.1.3.5 | 387344.13.peg.43 | -
5-Nucleotidase (dCMP) | dCMP + Water → Deoxycytidine + hydrogenphosphate | cytosol | 3.1.3.5, 3.1.3.89 | 387344.13.peg.43 | -
Deoxycytidine Deaminase | Deoxycytidine + Water + proton → Deoxyuridine + Ammonium | cytosol | 3.5.4.5 | 387344.13.peg.281 | -
5-Nucleotidase (CMP) | CMP + Water → Cytidine + hydrogenphosphate | cytosol | 3.1.3.5, 3.1.3.91 | 387344.13.peg.43 | -
5-Nucleotidase (dTMP) | dTMP + Water → hydrogenphosphate + Thymidine | cytosol | 3.1.3.35, 3.1.3.5, 3.1.3.89 | 387344.13.peg.43 | -